Glycolysis / Gluconeogenesis in Pyrococcus abyssi (strain GE5 / Orsay)
Subsystem of Path2Models BMID000000141296, a genome-scale metabolic model of Pyrococcus abyssi (strain GE5 / Orsay). It holds 34 reactions and 35 genes.
The model assigns no subsystems; reactions are grouped by the KEGG pathway of their KEGG reaction, so a group may be only a fragment of its pathway. Arrows are two-way because the pipeline did not curate directions.

- D-fructofuranose 1,6-bisphosphate(4-) <-> D-glyceraldehyde 3-phosphate + glycerone phosphate in the intracellular. D-fructose-1,6-bisphosphate D-glyceraldehyde-3-phosphate-lyase (glycerone-phosphate-forming) (EC 4.1.2.13), encoded by PAB0049 or PAB1515.
- glycerone phosphate <-> D-glyceraldehyde 3-phosphate in the intracellular. D-glyceraldehyde-3-phosphate aldose-ketose-isomerase (EC 5.3.1.1), encoded by PAB1208.
- H(+) + NADH(2-) + 3-phosphonato-D-glyceroyl phosphate(4-) <-> D-glyceraldehyde 3-phosphate + NAD(+) + phosphate in the intracellular. D-glyceraldehyde-3-phosphate:NAD+ oxidoreductase (phosphorylating) (EC 1.2.1.12, 1.2.1.13, 1.2.1.59), encoded by PAB0257.
- H(+) + 3-phosphonato-D-glyceroyl phosphate(4-) + NADPH <-> NADP(+) + D-glyceraldehyde 3-phosphate + phosphate in the intracellular. D-glyceraldehyde-3-phosphate:NADP+ oxidoreductase (phosphorylating) (EC 1.2.1.13, 1.2.1.59), encoded by PAB0257.
- 2 H(+) + 3-phospho-D-glycerate + 2 reduced ferredoxin <-> 2 oxidized ferredoxin + H2O + D-glyceraldehyde 3-phosphate in the intracellular. D-glyceraldehyde-3-phosphate:ferredoxin oxidoreductase (EC 1.2.7.5, 1.2.7.6), encoded by PAB1315 or PAB0647 or PAB0798 or PAB2085 or PAB2330.
- H2O + NADP(+) + D-glyceraldehyde 3-phosphate <-> 2 H(+) + 3-phospho-D-glycerate + NADPH in the intracellular. D-glyceraldehyde 3-phosphate:NADP+ oxidoreductase (EC 1.2.1.9), encoded by PAB0647 or PAB0798 or PAB1315 or PAB2085 or PAB2330.
- 3-phospho-D-glycerate <-> 2-phospho-D-glycerate in the intracellular. 2-Phospho-D-glycerate 2,3-phosphomutase (EC 5.4.2.1, 5.4.2.4), encoded by PAB2318.
- H2O + phosphoenolpyruvate <-> 2-phospho-D-glycerate in the intracellular. 2-phospho-D-glycerate hydro-lyase (phosphoenolpyruvate-forming) (EC 4.2.1.11), encoded by PAB0367 or PAB1126.
- 3-phosphonato-D-glyceroyl phosphate(4-) + ADP <-> 3-phospho-D-glycerate + ATP in the intracellular. ATP:3-phospho-D-glycerate 1-phosphotransferase (EC 2.7.2.3), encoded by PAB1679.
- H(+) + CO(2) + reduced ferredoxin + acetyl-CoA(4-) <-> CoA + oxidized ferredoxin + pyruvate in the intracellular. pyruvate:ferredoxin 2-oxidoreductase (CoA-acetylating) (EC 1.2.7.-, 1.2.7.1), encoded by PAB1474 or PAB1475 or PAB1476.
- pyruvate + ATP <-> H(+) + ADP + phosphoenolpyruvate in the intracellular. ATP:pyruvate 2-O-phosphotransferase (EC 2.7.1.40), encoded by PAB1441 or PAB1489 or PAB0057.
- H(+) + oxaloacetate + GTP <-> CO(2) + GDP(2-) + phosphoenolpyruvate in the intracellular. GTP:oxaloacetate carboxy-lyase (adding GTP;phosphoenolpyruvate-forming) (EC 4.1.1.32), encoded by PAB1253 or PAB2342.
- H(+) + CO(2) + phosphoenolpyruvate + IDP <-> ITP(3-) + oxaloacetate in the intracellular. ITP:oxaloacetate carboxy-lyase (adding ITP; phosphoenolpyruvate-forming) (EC 4.1.1.32, 4.1.1.49), encoded by PAB1253 or PAB2342.
- CO(2) + ADP + phosphoenolpyruvate <-> ATP + oxaloacetate in the intracellular. ATP:oxaloacetate carboxy-lyase (transphosphorylating;phosphoenolpyruvate-forming) (EC 4.1.1.49), encoded by PAB1253 or PAB2342.
- H(+) + H(+) + pyruvate + Thiamine diphosphate <-> CO(2) + 2-Hydroxyethyl-ThPP in the intracellular. pyruvate:thiamin diphosphate acetaldehydetransferase (decarboxylating) (EC 1.2.4.1, 2.2.1.6, 4.1.1.1), encoded by PAB0888 or PAB1474 or PAB1475 or PAB1476.
- H(+) + [Dihydrolipoyllysine-residue acetyltransferase] S-acetyldihydrolipoyllysine + Thiamine diphosphate <-> 2-Hydroxyethyl-ThPP + Enzyme N6-(lipoyl)lysine in the intracellular. R03270 (EC 1.2.4.1), encoded by PAB1474 or PAB1475 or PAB1476.
- H(+) + NADH(2-) + Enzyme N6-(lipoyl)lysine <-> dihydrolipoylprotein + NAD(+) in the intracellular. enzyme N6-(dihydrolipoyl)lysine:NAD+ oxidoreductase (EC 1.8.1.4), encoded by PAB0341 or PAB0344 or PAB0345 or PAB0346 or PAB0347 or PAB0348 or PAB2359 or PAB1474 or PAB1475 or PAB1476.
- dihydrolipoylprotein + acetyl-CoA(4-) <-> CoA + [Dihydrolipoyllysine-residue acetyltransferase] S-acetyldihydrolipoyllysine in the intracellular. acetyl-CoA:enzyme N6-(dihydrolipoyl)lysine S-acetyltransferase (EC 2.3.1.12), encoded by PAB1474 or PAB1475 or PAB1476.
- H2O + D-fructofuranose 1,6-bisphosphate(4-) <-> beta-D-fructofuranose 6-phosphate(2-) + phosphate in the intracellular. D-Fructose-1,6-bisphosphate 1-phosphohydrolase (EC 3.1.3.11), encoded by PAB1515 or PAB0967 or PAB2013.
- beta-D-fructofuranose 6-phosphate(2-) <-> alpha-D-glucose 6-phosphate(2-) in the intracellular. alpha-D-Glucose 6-phosphate ketol-isomerase (EC 5.3.1.9), encoded by PAB1199.
- alpha-D-glucose 6-phosphate(2-) <-> alpha-D-glucose 1-phosphate(2-) in the intracellular. alpha-D-Glucose 1-phosphate 1,6-phosphomutase (EC 5.4.2.10, 5.4.2.2, 5.4.2.5, 5.4.2.6, 5.4.2.8), encoded by PAB0819.
- alpha-D-glucose 6-phosphate(2-) <-> beta-D-glucose 6-phosphate(2-) in the intracellular. alpha-D-Glucose 6-phosphate ketol-isomerase (EC 5.1.3.15, 5.3.1.9), encoded by PAB1199.
- beta-D-fructofuranose 6-phosphate(2-) <-> beta-D-glucose 6-phosphate(2-) in the intracellular. D-glucose-6-phosphate aldose-ketose-isomerase (EC 5.3.1.9), encoded by PAB1199.
- H(+) + AMP + beta-D-glucose 6-phosphate(2-) <-> beta-D-glucose + ADP in the intracellular. ADP:D-glucose 6-phosphotransferase (EC 2.7.1.147), encoded by PAB0967 or PAB2013.
- H(+) + beta-D-glucose 6-phosphate(2-) + ADP <-> beta-D-glucose + ATP in the intracellular. ATP:beta-D-glucose 6-phosphotransferase (EC 2.7.1.1, 2.7.1.2), encoded by PAB0967 or PAB2013.
- beta-D-glucose + an oligophosphate <-> an oligophosphate + beta-D-glucose 6-phosphate(2-) in the intracellular. Polyphosphate:D-glucose 6-phosphotransferase (EC 2.7.1.63), encoded by PAB0967 or PAB2013.
- an oligophosphate + alpha-D-glucose <-> an oligophosphate + alpha-D-glucose 6-phosphate(2-) in the intracellular. Polyphosphate:D-glucose 6-phosphotransferase (EC 2.7.1.63), encoded by PAB0967 or PAB2013.
- H(+) + AMP + alpha-D-glucose 6-phosphate(2-) <-> ADP + alpha-D-glucose in the intracellular. ADP:D-glucose 6-phosphotransferase (EC 2.7.1.147), encoded by PAB0967 or PAB2013.
- H(+) + alpha-D-glucose 6-phosphate(2-) + ADP <-> ATP + alpha-D-glucose in the intracellular. ATP:alpha-D-glucose 6-phosphotransferase (EC 2.7.1.1, 2.7.1.2), encoded by PAB0967 or PAB2013.
- H2O + alpha-D-glucose 6-phosphate(2-) <-> phosphate + alpha-D-glucose in the intracellular. alpha-D-Glucose 6-phosphate phosphohydrolase (EC 3.1.3.9), encoded by PAB0967 or PAB2013.
- H(+) + AMP + D-fructofuranose 1,6-bisphosphate(4-) <-> ADP + beta-D-fructofuranose 6-phosphate(2-) in the intracellular. ADP:D-fructose-6-phosphate 1-phosphotransferase (EC 2.7.1.146), encoded by PAB0967 or PAB2013 or PAB1515.
- H(+) + D-fructofuranose 1,6-bisphosphate(4-) + ADP <-> ATP + beta-D-fructofuranose 6-phosphate(2-) in the intracellular. ATP:D-fructose-6-phosphate 1-phosphotransferase (EC 2.7.1.11), encoded by PAB0967 or PAB1515 or PAB2013.
- CoA + acetate + ATP <-> acetyl-CoA(4-) + ADP + phosphate in the intracellular. Acetate:CoA ligase (ADP-forming) (EC 6.2.1.13), encoded by PAB0203 or PAB1937.
- diphosphate(3-) + AMP + acetyl-CoA(4-) <-> CoA + acetate + ATP in the intracellular. Acetate:CoA ligase (AMP-forming) (EC 6.2.1.1), encoded by PAB0203 or PAB1937.

Genes: PAB0049, PAB1515, PAB0203, PAB1937, PAB1441, PAB1489, PAB0057, PAB0367, PAB1126, PAB2318, PAB1208, PAB0967, PAB2013, PAB1199, PAB0819, PAB1679, PAB1253, PAB2342, PAB0257, PAB1315, PAB0647, PAB0798, PAB2085, PAB2330, PAB1474, PAB1475, PAB1476, PAB0888, PAB0341, PAB0344, PAB0345, PAB0346, PAB0347, PAB0348, PAB2359